One subsystem of Path2Models BMID000000140366, a genome-scale metabolic model of Shewanella amazonensis (strain ATCC BAA-1098 / SB2B): 3 reactions and 5 genes.
The model assigns no subsystems; reactions are grouped by the KEGG pathway of their KEGG reaction, so a group may be only a fragment of its pathway. Arrows are two-way because the pipeline did not curate directions.

reaction | equation | compartment | EC | gene rule | PMID
2,5-dioxopentanoate:NADP+ 5-oxidoreductase | H2O + NADP(+) + 2,5-dioxopentanoate ⇌ 2 H(+) + 2-oxoglutarate + NADPH | intracellular | 1.2.1.-, 1.2.1.26, 1.2.1.3 | Sama_3435 or MetaCyc_GH0T_2752_MONOMER | -
UDP-glucose:NAD+ 6-oxidoreductase | H2O + UDP-D-glucose(2-) + 2 NAD(+) ⇌ 3 H(+) + 2 NADH(2-) + UDP-alpha-D-glucuronate(3-) | intracellular | 1.1.1.22 | Sama_2236 or MetaCyc_GH0T_2357_MONOMER or MetaCyc_GH0T_2333_MONOMER | -
D-Glucuronolactone:NAD+ oxidoreductase | 3 H(+) + NADH(2-) + D-glucarate ⇌ D-glucurono-6,3-lactone + 2 H2O + NAD(+) | intracellular | 1.2.1.3 | Sama_3435 | -

Subsystem: Ascorbate and aldarate metabolism